Lysine biosynthesis - Vibrio sp. STUT-A16
KEGG pathway vis00300
Organism: Vibrio sp. STUT-A16 (Prokaryotes > Bacteria > other Gammaproteobacteria > Vibrio)
Genes are placed on KEGG's reference pathway by orthology. The organism may not use every step.
Only part of this genome's gene assignments is listed here.
Class: Metabolism > Amino acid metabolism

Lysine biosynthesis, succinyl-DAP pathway, aspartate => lysine (module M00016, complete in this genome):
Step 1: L-Aspartate => 4-Phospho-L-aspartate. ATP + L-Aspartate <=> ADP + 4-Phospho-L-aspartate (R00480, EC 2.7.2.4). Catalysed by bifunctional aspartokinase / homoserine dehydrogenase 1: thrA (VspSTUT16_26140).
Step 2: 4-Phospho-L-aspartate => L-Aspartate 4-semialdehyde. L-Aspartate 4-semialdehyde + Orthophosphate + NADP+ <=> 4-Phospho-L-aspartate + NADPH + H+ (R02291, EC 1.2.1.11). Catalysed by aspartate-semialdehyde dehydrogenase: asd_1 (VspSTUT16_08700), asd_2 (VspSTUT16_09240).
Step 3: L-Aspartate 4-semialdehyde => (2S,4S)-4-Hydroxy-2,3,4,5-tetrahydrodipicolinate. L-Aspartate 4-semialdehyde + Pyruvate <=> (2S,4S)-4-Hydroxy-2,3,4,5-tetrahydrodipicolinate + H2O (R10147, EC 4.3.3.7). Catalysed by 4-hydroxy-tetrahydrodipicolinate synthase: dapA (VspSTUT16_07930).
Step 4: (2S,4S)-4-Hydroxy-2,3,4,5-tetrahydrodipicolinate => 2,3,4,5-Tetrahydrodipicolinate. 2,3,4,5-Tetrahydrodipicolinate + NAD+ + H2O <=> (2S,4S)-4-Hydroxy-2,3,4,5-tetrahydrodipicolinate + NADH + H+ (R04198, EC 1.17.1.8). Catalysed by 4-hydroxy-tetrahydrodipicolinate reductase: dapB (VspSTUT16_26420). Alternatively: 2,3,4,5-Tetrahydrodipicolinate + NADP+ + H2O <=> (2S,4S)-4-Hydroxy-2,3,4,5-tetrahydrodipicolinate + NADPH + H+ (R04199, EC 1.17.1.8). Catalysed by 4-hydroxy-tetrahydrodipicolinate reductase: dapB.
Step 5: 2,3,4,5-Tetrahydrodipicolinate => N-Succinyl-2-L-amino-6-oxoheptanedioate. Succinyl-CoA + 2,3,4,5-Tetrahydrodipicolinate + H2O <=> CoA + N-Succinyl-2-L-amino-6-oxoheptanedioate (R04365, EC 2.3.1.117). Catalysed by 2,3,4,5-tetrahydropyridine-2,6-dicarboxylate N-succinyltransferase: dapD (VspSTUT16_06740).
Step 6: N-Succinyl-2-L-amino-6-oxoheptanedioate <=> N-Succinyl-LL-2,6-diaminoheptanedioate. N-Succinyl-LL-2,6-diaminoheptanedioate + 2-Oxoglutarate <=> N-Succinyl-2-L-amino-6-oxoheptanedioate + L-Glutamate (R04475, EC 2.6.1.17). Catalysed by acetylornithine/N-succinyldiaminopimelate aminotransferase: argD (VspSTUT16_02400).
Step 7: N-Succinyl-LL-2,6-diaminoheptanedioate => LL-2,6-Diaminoheptanedioate. N-Succinyl-LL-2,6-diaminoheptanedioate + H2O <=> Succinate + LL-2,6-Diaminoheptanedioate (R02734, EC 3.5.1.18). Catalysed by succinyl-diaminopimelate desuccinylase: dapE (VspSTUT16_07970).
Step 8: LL-2,6-Diaminoheptanedioate <=> meso-2,6-Diaminoheptanedioate (R02735, EC 5.1.1.7). Catalysed by diaminopimelate epimerase: dapF (VspSTUT16_00620).
Step 9: meso-2,6-Diaminoheptanedioate => L-Lysine. Reaction R00451.

Further reactions:
  meso-2,6-Diaminoheptanedioate => UDP-N-acetylmuramoyl-L-alanyl-gamma-D-glutamyl-meso-2,6-diaminopimelate. ATP + UDP-N-acetylmuramoyl-L-alanyl-D-glutamate + meso-2,6-Diaminoheptanedioate <=> ADP + Orthophosphate + UDP-N-acetylmuramoyl-L-alanyl-gamma-D-glutamyl-meso-2,6-diaminopimelate (R02788, EC 6.3.2.13). Catalysed by UDP-N-acetylmuramoyl-L-alanyl-D-glutamate--2,6-diaminopimelate ligase: murE (VspSTUT16_26560).
  UDP-N-acetylmuramoyl-L-alanyl-gamma-D-glutamyl-meso-2,6-diaminopimelate => UDP-N-acetylmuramoyl-L-alanyl-D-glutamyl-6-carboxy-L-lysyl-D-alanyl-D-alanine. ATP + UDP-N-acetylmuramoyl-L-alanyl-gamma-D-glutamyl-meso-2,6-diaminopimelate + D-Alanyl-D-alanine <=> ADP + Orthophosphate + UDP-N-acetylmuramoyl-L-alanyl-D-glutamyl-6-carboxy-L-lysyl-D-alanyl-D-alanine (R04617, EC 6.3.2.10). Catalysed by UDP-N-acetylmuramoyl-tripeptide--D-alanyl-D-alanine ligase: murF (VspSTUT16_26550).
  L-Homoserine <=> L-Aspartate 4-semialdehyde. L-Homoserine + NAD+ <=> L-Aspartate 4-semialdehyde + NADH + H+ (R01773, EC 1.1.1.3). Catalysed by bifunctional aspartokinase / homoserine dehydrogenase 1: thrA.
  L-Homoserine <=> L-Aspartate 4-semialdehyde. L-Homoserine + NADP+ <=> L-Aspartate 4-semialdehyde + NADPH + H+ (R01775, EC 1.1.1.3). Catalysed by bifunctional aspartokinase / homoserine dehydrogenase 1: thrA.

Modules complete in this genome:
  Lysine biosynthesis, succinyl-DAP pathway, aspartate => lysine (M00016)
